Murein Recycling in an organism or community that the file does not name
Subsystem of SRR9205972.asm1 (Gibbons-Lab/2021_microbiome_course_data), a genome-scale metabolic model of an organism or community that the file does not name. It holds 23 reactions and 10 genes.
The model file names no subsystems; reactions are grouped by the subsystem or pathway that their identifiers have in BiGG, VMH, KEGG or MetaCyc, so a group may be only a fragment of its pathway.

1. L-alanyl-gamma-L-glutamate peptidase, EC 3.4.13.18
   L-alanine-L-glutamate + H2O → L-Alanine + L-Glutamate  (cytosol)
   Genes: k141_32_131

2. Murein D,D-endopeptidase (murein3px4p) (periplasm)
   H2O + Two disacharide linked murein units, tripeptide crosslinked tetrapeptide (A2pm->D-ala) (middle of chain) → Two linked disacharide tetrapeptide and tripeptide murein units (uncrosslinked, middle of chain)  (periplasm)
   Genes: k141_46_63

3. Murein lytic transglycosylase (murein4p3p) (periplasm)
   Two linked disacharide tetrapeptide and tripeptide murein units (uncrosslinked, middle of chain) → N-Acetyl-D-glucosamine(anhydrous)N-Acetylmuramyl-tripeptide + N-Acetyl-D-glucosamine(anhydrous)N-Acetylmuramyl-tetrapeptide  (periplasm)
   Genes: k141_64_177

4. N-Acetyl-D-glucosamine(anhydrous)N-Acetylmuramyl-tripeptide amidase (periplasm)
   N-Acetyl-D-glucosamine(anhydrous)N-Acetylmuramyl-tripeptide + H2O → L-alanine-D-glutamate-meso-2,6-diaminoheptanedioate + N-Acetyl-D-glucosamine(anhydrous)N-Acetylmuramic acid  (periplasm)
   Genes: k141_71_37

5. Tripeptide (LalaDgluMdap) transport via ABC system (periplasm)
   L-alanine-D-glutamate-meso-2,6-diaminoheptanedioate [periplasm] + ATP [cytosol] + H2O [cytosol] → L-alanine-D-glutamate-meso-2,6-diaminoheptanedioate [cytosol] + ADP [cytosol] + H+ [cytosol] + Phosphate [cytosol]

6. UDP-N-acetylmuramate:L-alanyl-gamma-D-glutamyl-meso-diaminopimelate ligase
   L-alanine-D-glutamate-meso-2,6-diaminoheptanedioate + ATP + UDP-N-acetylmuramate → ADP + H+ + Phosphate + UDP-N-acetylmuramoyl-L-alanyl-D-gamma-glutamyl-meso-2,6-diaminopimelate  (cytosol)
   Genes: k141_69_42

7. N-Acetyl-D-glucosamine(anhydrous)N-Acetylmuramyl-tetrapeptide amidase (periplasm)
   N-Acetyl-D-glucosamine(anhydrous)N-Acetylmuramyl-tetrapeptide + H2O → L-alanine-D-glutamate-meso-2,6-diaminoheptanedioate-D-alanine + N-Acetyl-D-glucosamine(anhydrous)N-Acetylmuramic acid  (periplasm)
   Genes: k141_71_37

8. Tetrapeptide (LalaDgluMdapDala) transport via ABC system (periplasm)
   L-alanine-D-glutamate-meso-2,6-diaminoheptanedioate-D-alanine [periplasm] + ATP [cytosol] + H2O [cytosol] → L-alanine-D-glutamate-meso-2,6-diaminoheptanedioate-D-alanine [cytosol] + ADP [cytosol] + H+ [cytosol] + Phosphate [cytosol]

9. Tetrapeptide L,D-carboxypeptidase
   L-alanine-D-glutamate-meso-2,6-diaminoheptanedioate-D-alanine + H2O → L-alanine-D-glutamate-meso-2,6-diaminoheptanedioate + D-Alanine  (cytosol)
   Genes: k141_54_112

10. UDP-N-acetylmuramate:L-alanyl-gamma-D-glutamyl-meso-diaminopimelate-D-alanine ligase
   L-alanine-D-glutamate-meso-2,6-diaminoheptanedioate-D-alanine + ATP + UDP-N-acetylmuramate → ADP + H+ + Phosphate + UDP-N-acetylmuramoyl-L-alanyl-D-gamma-glutamyl-meso-2,6-diaminopimelate-D-alanine  (cytosol)
   Genes: k141_69_42

11. UDP-N-acetylmuramoyl-L-alanyl-D-gamma-glutamyl-meso-2,6-diaminopimelate-D-alanine L,D-carboxypeptidase
   H2O + UDP-N-acetylmuramoyl-L-alanyl-D-gamma-glutamyl-meso-2,6-diaminopimelate-D-alanine → D-Alanine + UDP-N-acetylmuramoyl-L-alanyl-D-gamma-glutamyl-meso-2,6-diaminopimelate  (cytosol)
   Genes: k141_54_112

12. GlcNAc-anhMurNAc tetrapeptide transport in via proton symport (periplasm)
   N-Acetyl-D-glucosamine(anhydrous)N-Acetylmuramyl-tetrapeptide [periplasm] + H+ [periplasm] → N-Acetyl-D-glucosamine(anhydrous)N-Acetylmuramyl-tetrapeptide [cytosol] + H+ [cytosol]

13. N-Acetyl-D-glucosamine(anhydrous)N-Acetylmuramyl-tetrapeptide beta -1,4-N-acetylglucosaminidase
   N-Acetyl-D-glucosamine(anhydrous)N-Acetylmuramyl-tetrapeptide + H2O → N-Acetyl-D-glucosamine + 1,6-anhydrous-N-Acetylmuramyl-tetrapeptide  (cytosol)
   Genes: k141_19_27

14. N-acetylglucosamine kinase, EC 2.7.1.59
   N-Acetyl-D-glucosamine + ATP → N-Acetyl-D-glucosamine 6-phosphate + ADP + H+  (cytosol)

15. Anhydrous-N-Acetylmuramyl-tetrapeptide L,D-carboxypeptidase
   1,6-anhydrous-N-Acetylmuramyl-tetrapeptide + H2O → D-Alanine + 1,6-anhydrous-N-Acetylmuramyl-tripeptide  (cytosol)
   Genes: k141_54_112

16. Anhydrous-N-Acetylmuramyl-tripeptide amidase
   1,6-anhydrous-N-Acetylmuramyl-tripeptide + H2O → L-alanine-D-glutamate-meso-2,6-diaminoheptanedioate + 1,6-anhydrous-N-Acetylmuramate  (cytosol)

17. 1,6-anhydrous-N-Acetylmuramate kinase
   1,6-anhydrous-N-Acetylmuramate + ATP + H2O → N-acetylmuramate 6-phosphate + ADP + H+  (cytosol)

18. Murein D,D-endopeptidase (murein4px4px4p) (periplasm)
   H2O + Three disacharide linked murein units (tetrapeptide crosslinked tetrapeptide (A2pm->D-ala) & tetrapeptide corsslinked tetrapeptide (A2pm->D-ala)) (middle of chain) → Three disacharide linked murein units (tetrapeptide crosslinked tetrapeptide (A2pm->D-ala), one uncrosslinked tetrapaptide) (middle of chain)  (periplasm)
   Genes: k141_46_63

19. Murein lytic transglycosylase (murein4px4p4p) (periplasm)
   Three disacharide linked murein units (tetrapeptide crosslinked tetrapeptide (A2pm->D-ala), one uncrosslinked tetrapaptide) (middle of chain) → N-Acetyl-D-glucosamine(anhydrous)N-Acetylmuramyl-tetrapeptide + Two disacharide linked murein units, tetrapeptide corsslinked tetrapeptide (A2pm->D-ala) (middle of chain)  (periplasm)
   Genes: k141_64_177

20. Murein D,D-endopeptidase (murein4px4p) (periplasm)
   H2O + Two disacharide linked murein units, tetrapeptide corsslinked tetrapeptide (A2pm->D-ala) (middle of chain) → Two linked disacharide tetrapeptide murein units (uncrosslinked, middle of chain)  (periplasm)
   Genes: k141_46_63

21. Murein lytic transglycosylase (murein4p4p) (periplasm)
   Two linked disacharide tetrapeptide murein units (uncrosslinked, middle of chain) → 2 N-Acetyl-D-glucosamine(anhydrous)N-Acetylmuramyl-tetrapeptide  (periplasm)
   Genes: k141_64_177

22. Murein L,D-endopeptidase (murein3px3p) (periplasm)
   H2O + Two disacharide linked murein units, tripeptide crosslinked tripeptide (A2pm->A2pm) (middle of chain) → Two linked disacharide tripeptide murein units (uncrosslinked, middle of chain)  (periplasm)
   Genes: k141_32_10 or k141_53_165 or k141_63_91

23. Murein lytic transglycosylase (murein3p3p) (periplasm)
   Two linked disacharide tripeptide murein units (uncrosslinked, middle of chain) → 2 N-Acetyl-D-glucosamine(anhydrous)N-Acetylmuramyl-tripeptide  (periplasm)
   Genes: k141_64_177

Genes: k141_54_112, k141_71_37, k141_19_27, k141_32_131, k141_46_63, k141_32_10, k141_53_165, k141_63_91, k141_64_177, k141_69_42